A KEGG organism pathway
Organism: Sphingomonas sp. So64.6b (Prokaryotes > Bacteria > Alphaproteobacteria > Sphingomonas)
The steps and any description are KEGG's general ones. This genome's genes are matched to them by orthology.
Only part of this genome's gene assignments is listed here.

[Reaction sequence 1 (genes listed for only part of it)]
1) 3,4-Dihydroxyphenylacetate <=> 2-Hydroxy-5-carboxymethylmuconate semialdehyde. Reaction R03303.
2) 2-Hydroxy-5-carboxymethylmuconate semialdehyde <=> 5-Carboxymethyl-2-hydroxymuconate. 2-Hydroxy-5-carboxymethylmuconate semialdehyde + NAD+ + H2O <=> 5-Carboxymethyl-2-hydroxymuconate + NADH + H+ (R04418, EC 1.2.1.60). Catalysed by 5-carboxymethyl-2-hydroxymuconic-semialdehyde dehydrogenase: hpaE (G4G27_17045).
3) 5-Carboxymethyl-2-hydroxymuconate => 5-Carboxy-2-oxohept-3-enedioate. Reaction R04379.
4) 5-Carboxy-2-oxohept-3-enedioate => 2-Hydroxyhepta-2,4-dienedioate. 5-Carboxy-2-oxohept-3-enedioate <=> 2-Hydroxyhepta-2,4-dienedioate + CO2 (R04380, EC 4.1.1.68). Catalysed by 5-oxopent-3-ene-1,2,5-tricarboxylate decarboxylase / 2-hydroxyhepta-2,4-diene-1,7-dioate isomerase: G4G27_17050.
5) 2-Hydroxyhepta-2,4-dienedioate <=> 2-Oxohept-3-enedioate. 2-Oxohept-3-enedioate <=> 2-Hydroxyhepta-2,4-dienedioate (R04134, EC 5.3.3.-). Catalysed by 5-oxopent-3-ene-1,2,5-tricarboxylate decarboxylase / 2-hydroxyhepta-2,4-diene-1,7-dioate isomerase: G4G27_17050.

[Further reactions]
  4-Maleylacetoacetate <=> 4-Fumarylacetoacetate (R03181, EC 5.2.1.2). Catalysed by maleylacetoacetate isomerase: maiA (G4G27_19920).
  2-Hydroxyhepta-2,4-dienedioate => 2,4-Dihydroxyhept-2-enedioate. 2-Hydroxyhepta-2,4-dienedioate + H2O <=> 2,4-Dihydroxyhept-2-enedioate (R06897, EC 4.2.1.-). Catalysed by 2-oxo-hept-3-ene-1,7-dioate hydratase: hpaH (G4G27_17075).
  2-Oxohept-3-enedioate => 2,4-Dihydroxyhept-2-enedioate. 2-Oxohept-3-enedioate + H2O <=> 2,4-Dihydroxyhept-2-enedioate (R04132, EC 4.2.1.-). Catalysed by 2-oxo-hept-3-ene-1,7-dioate hydratase: hpaH.

This pathway is Tyrosine metabolism - Sphingomonas sp. So64.6b.
KEGG pathway spso00350
Class: Metabolism > Amino acid metabolism
